Cardiolipin Biosynthesis CL(20:4(5Z,8Z,11Z,14Z)/18:0/22:5(4Z,7Z,10Z,13Z,16Z)/18:0) (SMP0072041, PW073057)

Organism: Mus musculus
Category: Metabolite Pathway / Metabolic
Propagated by homology from SMP0029625

Reactions:
1. NADH + Dihydroxyacetone phosphate + Hydrogen Ion => NAD + Glycerol 3-phosphate; enzyme: Glycerol-3-phosphate dehydrogenase [NAD(+)], cytoplasmic (Gpd1)
2. Arachidonyl-CoA + Glycerol 3-phosphate => Coenzyme A + LPA(20:4(5Z,8Z,11Z,14Z)/0:0); enzyme: Glycerol-3-phosphate acyltransferase 1, mitochondrial (Gpam)
3. Stearoyl-CoA + LPA(20:4(5Z,8Z,11Z,14Z)/0:0) => Coenzyme A + PA(20:4(5Z,8Z,11Z,14Z)/18:0); enzyme: 1-acyl-sn-glycerol-3-phosphate acyltransferase epsilon (Agpat5)
4. Transport: PA(20:4(5Z,8Z,11Z,14Z)/18:0) [Mitochondrial Outer Membrane] => PA(20:4(5Z,8Z,11Z,14Z)/18:0) [Mitochondrial Inner Membrane]
5. Cytidine triphosphate + PA(20:4(5Z,8Z,11Z,14Z)/18:0) => CDP-DG(20:4(5Z,8Z,11Z,14Z)/18:0) + Pyrophosphate; enzyme: Phosphatidate cytidylyltransferase 2 (Cds2); EC 2.7.7.41
6. CDP-DG(20:4(5Z,8Z,11Z,14Z)/18:0) + Glycerol 3-phosphate => Cytidine monophosphate + PGP(20:4(5Z,8Z,11Z,14Z)/18:0); enzyme: CDP-diacylglycerol--glycerol-3-phosphate 3-phosphatidyltransferase, mitochondrial (Pgs1); EC 2.7.8.5
7. Water + PGP(20:4(5Z,8Z,11Z,14Z)/18:0) => PG(20:4(5Z,8Z,11Z,14Z)/18:0) + Phosphate; enzyme: Phosphatidylglycerophosphatase and protein-tyrosine phosphatase 1 (Ptpmt1)
8. CDP-DG(22:5(4Z,7Z,10Z,13Z,16Z)/18:0) + PG(20:4(5Z,8Z,11Z,14Z)/18:0) => Cytidine monophosphate + CL(20:4(5Z,8Z,11Z,14Z)/18:0/22:5(4Z,7Z,10Z,13Z,16Z)/18:0); enzyme: Cardiolipin synthase (CMP-forming) (Crls1)

Linked pathways:
Glycolysis via Dihydroxyacetone phosphate

Proteins:
Glycerol-3-phosphate acyltransferase 1, mitochondrial (Gpam, Q61586); Phosphatidylglycerophosphatase and protein-tyrosine phosphatase 1 (Ptpmt1, Q66GT5); CDP-diacylglycerol--glycerol-3-phosphate 3-phosphatidyltransferase, mitochondrial (Pgs1, Q8BHF7); Phosphatidate cytidylyltransferase 2 (Cds2, Q99L43); 1-acyl-sn-glycerol-3-phosphate acyltransferase epsilon (Agpat5, Q9D1E8); Cardiolipin synthase (CMP-forming) (Crls1, Q80ZM8); Glycerol-3-phosphate dehydrogenase [NAD(+)], cytoplasmic (Gpd1, P13707)

Metabolites:
Arachidonyl-CoA; CDP-DG(20:4(5Z,8Z,11Z,14Z)/18:0); CDP-DG(22:5(4Z,7Z,10Z,13Z,16Z)/18:0); CL(20:4(5Z,8Z,11Z,14Z)/18:0/22:5(4Z,7Z,10Z,13Z,16Z)/18:0); Coenzyme A; Cytidine monophosphate; Cytidine triphosphate; Dihydroxyacetone phosphate; Glycerol 3-phosphate; Hydrogen Ion; LPA(20:4(5Z,8Z,11Z,14Z)/0:0); NAD; NADH; PA(20:4(5Z,8Z,11Z,14Z)/18:0); PG(20:4(5Z,8Z,11Z,14Z)/18:0); PGP(20:4(5Z,8Z,11Z,14Z)/18:0); Phosphate; Pyrophosphate; Stearoyl-CoA; Water

Description:
Cardiolipin (CL) is an important component of the inner mitochondrial membrane where it constitutes about 20% of the total lipid composition. It is essential for the optimal function of numerous enzymes that are involved in mitochondrial energy metabolism (Wikipedia). Cardiolipin biosynthesis occurs mainly in the mitochondria, but there also exists an alternative synthesis route for CDP-diacylglycerol that takes place in the endoplasmic reticulum. This second route may supplement this pathway. All membrane-localized enzymes are coloured dark green in the image. First, dihydroxyacetone phosphate (or glycerone phosphate) from glycolysis is used by the cytosolic enzyme glycerol-3-phosphate dehydrogenase [NAD(+)] to synthesize sn-glycerol 3-phosphate. Second, the mitochondrial outer membrane enzyme glycerol-3-phosphate acyltransferase esterifies an acyl-group to the sn-1 position of sn-glycerol 3-phosphate to form 1-acyl-sn-glycerol 3-phosphate (lysophosphatidic acid or LPA). Third, the enzyme 1-acyl-sn-glycerol-3-phosphate acyltransferase converts LPA into phosphatidic acid (PA or 1,2-diacyl-sn-glycerol 3-phosphate) by esterifying an acyl-group to the sn-2 position of the glycerol backbone. PA is then transferred to the inner mitochondrial membrane to continue cardiolipin synthesis. Fourth, magnesium-dependent phosphatidate cytidylyltransferase catalyzes the conversion of PA into CDP-diacylglycerol. Fifth, CDP-diacylglycerol--glycerol-3-phosphate 3-phosphatidyltransferase synthesizes phosphatidylglycerophosphate (PGP). Sixth, phosphatidylglycerophosphatase and protein-tyrosine phosphatase dephosphorylates PGP to form phosphatidylglycerol (PG). Last, cardiolipin synthase catalyzes the synthesis of cardiolipin by transferring a phosphatidyl group from a second CDP-diacylglycerol to PG. It requires a divalent metal cation cofactor.

References:
PMID 22409430